Path2Models BMID000000140668: Valine, leucine and isoleucine degradation
Organism: Arthrobacter aurescens (strain TC1)
23 reactions and 58 genes.
The model assigns no subsystems; reactions are grouped by the KEGG pathway of their KEGG reaction, so a group may be only a fragment of its pathway. Arrows are two-way because the pipeline did not curate directions.

reaction | equation | compartment | EC | gene rule | PMID
succinyl-CoA:acetoacetate CoA-transferase | acetoacetate + succinyl-CoA(5-) <=> acetoacetyl-CoA(4-) + succinate(2-) | intracellular | 2.8.3.5 | AAur_0471 or AAur_0472 or AAur_1531 or AAur_1532 | -
Acetyl-CoA:acetyl-CoA C-acetyltransferase | CoA + acetoacetyl-CoA(4-) <=> 2 acetyl-CoA(4-) | intracellular | 2.3.1.16, 2.3.1.9 | AAur_0470 or AAur_1278 or AAur_2112 or AAur_2140 or AAur_2958 | -
(S)-3-hydroxy-3-methylglutaryl-CoA acetoacetate-lyase (acetyl-CoA-forming) | acetoacetate + acetyl-CoA(4-) <=> (3S)-3-hydroxy-3-methylglutaryl-CoA(5-) | intracellular | 4.1.3.4 | AAur_4148 or MetaCyc_GI59_4147_MONOMER | -
acetyl-CoA:propanoyl-CoA 2-C-acetyltransferase | CoA + 2-methylacetoacetyl-CoA(4-) <=> acetyl-CoA(4-) + propionyl-CoA(4-) | intracellular | 2.3.1.16, 2.3.1.9 | AAur_1796 | -
Propanoyl-CoA:carbon-dioxide ligase (ADP-forming) | H(+) + (S)-methylmalonyl-CoA(5-) + ADP + phosphate <=> ATP + bicarbonate + propionyl-CoA(4-) | intracellular | 6.4.1.3 | AAur_1418 | -
3-Methylcrotonoyl-CoA:carbon-dioxide ligase (ADP-forming) | H(+) + ADP + phosphate + 3-methylglutaconyl-CoA <=> ATP + 3-methylbut-2-enoyl-CoA + bicarbonate | intracellular | 6.4.1.4 | AAur_1528 | -
3-Hydroxyisopentyl-CoA hydro-lyase | H2O + 3-methylbut-2-enoyl-CoA <=> 3-hydroxyisovaleryl-CoA | intracellular | 4.2.1.17 | AAur_0500 or AAur_0502 | -
(S)-Methylmalonate semialdehyde:NAD+ oxidoreductase (CoA-propanoylating) | CoA + NAD(+) + (S)-methylmalonate semialdehyde <=> NADH(2-) + CO(2) + propionyl-CoA(4-) | intracellular | 1.2.1.27 | AAur_0499 or AAur_1941 or AAur_1980 | -
R07603 | 2 H(+) + (S)-3-methyl-2-oxovalerate + Thiamine diphosphate <=> CO(2) + 2-Methyl-1-hydroxybutyl-TPP | intracellular | 1.2.4.4 | AAur_0821 or AAur_1404 or AAur_1756 | -
R07604 | H(+) + [Dihydrolipoyllysine-residue (2-methylpropanoyl)transferase] S-(2-methylbutanoyl)dihydrolipoyllysine + Thiamine diphosphate <=> 2-Methyl-1-hydroxybutyl-TPP + Enzyme N6-(lipoyl)lysine | intracellular | 1.2.4.4 | AAur_0821 or AAur_1404 or AAur_1756 | -
enzyme N6-(dihydrolipoyl)lysine:NAD+ oxidoreductase | H(+) + NADH(2-) + Enzyme N6-(lipoyl)lysine <=> dihydrolipoylprotein + NAD(+) | intracellular | 1.8.1.4 | AAur_0821 or AAur_1404 or AAur_1756 or AAur_1755 or AAur_2635 or AAur_1521 or AAur_1522 or AAur_1523 or AAur_1912 or AAur_2433 or AAur_2538 or AAur_2539 or AAur_3154 or AAur_3155 or AAur_3391 or AAur_3891 or AAur_3892 or AAur_3893 | -
(S)-2-methylbutanoyl-CoA:enzyme N6-(dihydrolipoyl)lysine S-(2-methylbutanoyl)transferase | dihydrolipoylprotein + 2-methylbutanoyl-CoA <=> CoA + [Dihydrolipoyllysine-residue (2-methylpropanoyl)transferase] S-(2-methylbutanoyl)dihydrolipoyllysine | intracellular | 2.3.1.168 | AAur_0821 or AAur_1404 or AAur_1756 | -
(S)-Methylmalonate semialdehyde:NAD+ oxidoreductase | H2O + NAD(+) + (S)-methylmalonate semialdehyde <=> 2 H(+) + NADH(2-) + methylmalonate(2-) | intracellular | 1.2.1.3 | AAur_0581 or AAur_0746 or AAur_1075 or AAur_1380 or AAur_1925 or AAur_3064 or AAur_3070 or AAur_4011 or AAur_pTC20196 or AAur_pTC20215 | -
3-Hydroxy-2-methylpropanoate:NAD+ oxidoreductase | 3-hydroxy-2-isobutyrate + NAD(+) <=> H(+) + NADH(2-) + (S)-methylmalonate semialdehyde | intracellular | 1.1.1.31, 1.1.1.35 | AAur_0255 or AAur_0501 or AAur_0651 or MetaCyc_GI59_501_MONOMER or MetaCyc_GI59_651_MONOMER | -
L-3-amino-isobutanoate:2-oxoglutarate aminotransferase | 2-oxoglutarate + (S)-3-aminoisobutyric acid zwitterion <=> L-glutamate + (S)-methylmalonate semialdehyde | intracellular | 2.6.1.22 | AAur_3069 or MetaCyc_GI59_3068_MONOMER | -
L-Valine:2-oxoglutarate aminotransferase | 3-methyl-2-oxobutanoate + L-glutamate <=> L-valine zwitterion + 2-oxoglutarate | intracellular | 2.6.1.42, 2.6.1.6 | AAur_2497 or AAur_2813 or AAur_3618 or MetaCyc_GI59_2496_MONOMER | -
L-Isoleucine:2-oxoglutarate aminotransferase | 2-oxoglutarate + L-isoleucine zwitterion <=> (S)-3-methyl-2-oxovalerate + L-glutamate | intracellular | 2.6.1.42, 2.6.1.67 | AAur_2497 or MetaCyc_GI59_2496_MONOMER | -
L-Isoleucine:oxygen oxidoreductase (deaminating) | H2O + L-isoleucine zwitterion + dioxygen <=> NH4(+) + hydrogen peroxide + (S)-3-methyl-2-oxovalerate | intracellular | 1.4.3.2 | AAur_2497 | -
L-leucine:NAD+ oxidoreductase (deaminating) | H(+) + NADH(2-) + NH4(+) + 4-methyl-2-oxopentanoate <=> L-leucine zwitterion + H2O + NAD(+) | intracellular | 1.4.1.9 | AAur_2497 | -
L-Leucine:2-oxoglutarate aminotransferase | 4-methyl-2-oxopentanoate + L-glutamate <=> L-leucine zwitterion + 2-oxoglutarate | intracellular | 2.6.1.42, 2.6.1.6, 2.6.1.67 | AAur_2497 or MetaCyc_GI59_2496_MONOMER | -
L-Valine:NAD+ oxidoreductase(deaminating) | H(+) + NADH(2-) + NH4(+) + 3-methyl-2-oxobutanoate <=> L-valine zwitterion + H2O + NAD(+) | intracellular | 1.4.1.23, 1.4.1.9 | AAur_2497 or AAur_2813 or AAur_3618 | -
(2S,3S)-3-Hydroxy-2-methylbutanoyl-CoA hydro-liase | H2O + 2-methylbut-2-enoyl-CoA <=> (2S,3S)-3-hydroxy-2-methylbutanoyl-CoA(4-) | intracellular | 4.2.1.17 | AAur_0500 or AAur_0502 | -
(S)-3-Hydroxyisobutyryl-CoA hydro-lyase | H2O + methacrylyl-CoA <=> (S)-3-hydroxyisobutyryl-CoA | intracellular | 4.2.1.17 | AAur_0500 or AAur_0502 | -

Genes: AAur_0821, AAur_1404, AAur_1756, AAur_1755, AAur_2635, AAur_1521, AAur_1522, AAur_1523, AAur_1912, AAur_2433, AAur_2538, AAur_2539, AAur_3154, AAur_3155, AAur_3391, AAur_3891, AAur_3892, AAur_3893, AAur_0470, AAur_1278, AAur_2112, AAur_2140, AAur_2958, AAur_4148, MetaCyc_GI59_4147_MONOMER, AAur_0471, AAur_0472, AAur_1531, AAur_1532, AAur_1528, AAur_0500, AAur_0502, AAur_2497, AAur_2813, AAur_3618, MetaCyc_GI59_2496_MONOMER, AAur_1796, AAur_1418, AAur_0581, AAur_0746, AAur_1075, AAur_1380, AAur_1925, AAur_3064, AAur_3070, AAur_4011, AAur_pTC20196, AAur_pTC20215, AAur_0499, AAur_1941, AAur_1980, AAur_3069, MetaCyc_GI59_3068_MONOMER, AAur_0255, AAur_0501, AAur_0651, MetaCyc_GI59_501_MONOMER, MetaCyc_GI59_651_MONOMER